KBase model GCF_000300005.1: Transport
Organism: Alloalcanivorax dieselolei B5
59 reactions and 64 genes.
The model file names no subsystems; reactions are grouped by the subsystem or pathway that their identifiers have in BiGG, VMH, KEGG or MetaCyc, so a group may be only a fragment of its pathway.

1. Transport of dicarboxylates, extracellular, EC 2.A.56.-.-
   H+ [extracellular space] + Fumarate [extracellular space] <=> H+ [cytosol] + Fumarate [cytosol]
   Genes: B5T_RS01020 and B5T_RS00485 and B5T_RS18280 and B5T_RS02355 and B5T_RS17350 and B5T_RS00480 and B5T_RS00855 and B5T_RS20150 and B5T_RS16400 and B5T_RS20885 and B5T_RS14110

2. Transport of succinate, extracellular, EC 2.A.56.-.-
   Succinate [extracellular space] + H+ [extracellular space] <=> Succinate [cytosol] + H+ [cytosol]
   Genes: B5T_RS01020 and B5T_RS00485 and B5T_RS02355 and B5T_RS17350 and B5T_RS18280 and B5T_RS00480 and B5T_RS00855 and B5T_RS20150 and B5T_RS16400 and B5T_RS14110 and B5T_RS20885

3. Lead (Pb+2) ABC transporter
   H2O [cytosol] + ATP [cytosol] + Pb [cytosol] => ADP [cytosol] + Phosphate [cytosol] + H+ [cytosol] + Pb [extracellular space]
   Genes: B5T_RS02220 and B5T_RS02230

4. arsenobetaine transport in via proton symport
   H+ [extracellular space] + ARSENOBETAINE [extracellular space] <=> H+ [cytosol] + ARSENOBETAINE [cytosol]
   Genes: B5T_RS07070

5. oligopeptide-transporting ATPase, EC 3.6.3.23, 3.A.1.5.-
   H2O [cytosol] + ATP [cytosol] + L-alanylglycine [extracellular space] => ADP [cytosol] + Phosphate [cytosol] + H+ [cytosol] + L-alanylglycine [cytosol]
   Genes: (B5T_RS16345 and B5T_RS02770) or B5T_RS11705 or (B5T_RS02775 and B5T_RS16340) or (B5T_RS21810 and B5T_RS05075 and B5T_RS16350)

6. Dipeptide transport via ABC system (ala-thr), EC 3.A.1.5.-
   H2O [cytosol] + ATP [cytosol] + ala-L-Thr-L [extracellular space] => ADP [cytosol] + Phosphate [cytosol] + H+ [cytosol] + ala-L-Thr-L [cytosol]
   Genes: (B5T_RS16345 and B5T_RS02770) or B5T_RS11705 or (B5T_RS02775 and B5T_RS16340) or (B5T_RS21810 and B5T_RS05075 and B5T_RS16350)

7. phosphate ABC transporter permease protein
   PPi [cytosol] + H+ [cytosol] => PPi [extracellular space] + H+ [extracellular space]
   Genes: B5T_RS03135

8. Dipeptide transport via ABC system (ala-glu), EC 3.A.1.5.-
   H2O [cytosol] + ATP [cytosol] + ala-L-glu-L [extracellular space] => ADP [cytosol] + Phosphate [cytosol] + H+ [cytosol] + ala-L-glu-L [cytosol]
   Genes: (B5T_RS16345 and B5T_RS02770) or B5T_RS11705 or (B5T_RS02775 and B5T_RS16340) or (B5T_RS21810 and B5T_RS05075 and B5T_RS16350)

9. oligopeptide-transporting ATPase, EC 3.6.3.23, 3.A.1.5.-
   H2O [cytosol] + ATP [cytosol] + Cys-Gly [extracellular space] => ADP [cytosol] + Phosphate [cytosol] + H+ [cytosol] + Cys-Gly [cytosol]
   Genes: (B5T_RS16345 and B5T_RS02770) or B5T_RS11705 or (B5T_RS02775 and B5T_RS16340) or (B5T_RS21810 and B5T_RS05075 and B5T_RS16350)

10. Ammonia transport via diffusion
   NH3 [extracellular space] <=> NH3 [cytosol]
   Genes: B5T_RS09350 and B5T_RS20775

11. hexanesulfonate transport via ABC system
   H2O [cytosol] + ATP [cytosol] + hexanesulfonate [extracellular space] => ADP [cytosol] + Phosphate [cytosol] + H+ [cytosol] + hexanesulfonate [cytosol]
   Genes: B5T_RS14000

12. oligopeptide-transporting ATPase, EC 3.6.3.23, 3.A.1.5.-
   H2O [cytosol] + ATP [cytosol] + Gly-Met [extracellular space] => ADP [cytosol] + Phosphate [cytosol] + H+ [cytosol] + Gly-Met [cytosol]
   Genes: (B5T_RS16345 and B5T_RS02770) or B5T_RS11705 or (B5T_RS02775 and B5T_RS16340) or (B5T_RS21810 and B5T_RS05075 and B5T_RS16350)

13. cytochrome oxidase bo3 (ubiquinol-8: 2.5 protons)
   0.5 O2 [cytosol] + 2.5 H+ [cytosol] + Ubiquinol-8 [cytosol] => H2O [cytosol] + 2.5 H+ [extracellular space] + Ubiquinone-8 [cytosol]
   Genes: B5T_RS04880 or B5T_RS04890 or B5T_RS04895 or B5T_RS04885 or (B5T_RS15050 and B5T_RS15865 and B5T_RS15055 and B5T_RS15870) or B5T_RS13280 or (B5T_RS17400 and B5T_RS17405) or (B5T_RS15065 and B5T_RS15060)

14. Hexadecanoate transport via proton symport
   H+ [extracellular space] + Palmitate [extracellular space] <=> H+ [cytosol] + Palmitate [cytosol]
   Genes: B5T_RS17555

15. oligopeptide-transporting ATPase, EC 3.6.3.23, 3.A.1.5.-
   H2O [cytosol] + ATP [cytosol] + ala-L-asp-L [extracellular space] => ADP [cytosol] + Phosphate [cytosol] + H+ [cytosol] + ala-L-asp-L [cytosol]
   Genes: (B5T_RS16345 and B5T_RS02770) or B5T_RS11705 or (B5T_RS02775 and B5T_RS16340) or (B5T_RS21810 and B5T_RS05075 and B5T_RS16350)

16. Gly-Phe ABC transporters, EC 3.A.1.5.-
   H2O [cytosol] + ATP [cytosol] + Gly-Phe [extracellular space] => ADP [cytosol] + Phosphate [cytosol] + H+ [cytosol] + Gly-Phe [cytosol]
   Genes: (B5T_RS16345 and B5T_RS02770) or B5T_RS11705 or (B5T_RS02775 and B5T_RS16340) or (B5T_RS21810 and B5T_RS05075 and B5T_RS16350)

17. Gly-Cys ABC transporters, EC 3.A.1.5.-
   H2O [cytosol] + ATP [cytosol] + Gly-Cys [extracellular space] => ADP [cytosol] + Phosphate [cytosol] + H+ [cytosol] + Gly-Cys [cytosol]
   Genes: (B5T_RS16345 and B5T_RS02770) or B5T_RS11705 or (B5T_RS02775 and B5T_RS16340) or (B5T_RS21810 and B5T_RS05075 and B5T_RS16350)

18. oligopeptide-transporting ATPase, EC 3.6.3.23, 3.A.1.5.-
   H2O [cytosol] + ATP [cytosol] + Gly-Gln [extracellular space] => ADP [cytosol] + Phosphate [cytosol] + H+ [cytosol] + Gly-Gln [cytosol]
   Genes: (B5T_RS16345 and B5T_RS02770) or B5T_RS11705 or (B5T_RS02775 and B5T_RS16340) or (B5T_RS21810 and B5T_RS05075 and B5T_RS16350)

19. iron (III) dicitrate transport via ABC system
   H2O [cytosol] + ATP [cytosol] + 2 Citrate [extracellular space] + fe3 [extracellular space] => ADP [cytosol] + Phosphate [cytosol] + H+ [cytosol] + 2 Citrate [cytosol] + fe3 [cytosol]
   Genes: B5T_RS20560

20. ATP phosphohydrolase (vitamin B12-importing), EC 3.6.3.33
   H2O [cytosol] + ATP [cytosol] + Vitamin B12r [extracellular space] => ADP [cytosol] + Phosphate [cytosol] + H+ [cytosol] + Vitamin B12r [cytosol]
   Genes: B5T_RS20565

21. monosaccharide-transporting ATPase, EC 3.6.3.17
   H2O [cytosol] + ATP [cytosol] + Thyminose [extracellular space] => ADP [cytosol] + Phosphate [cytosol] + H+ [cytosol] + Thyminose [cytosol]
   Genes: B5T_RS03650 and B5T_RS03645

22. Arsenate transporter
   Arsenate [cytosol] => Arsenate [extracellular space]
   Genes: B5T_RS21670

23. Inorganic phosphate transporter, EC 2.A.20.-.-
   Phosphate [cytosol] + H+ [cytosol] => Phosphate [extracellular space] + H+ [extracellular space]
   Genes: B5T_RS03135

24. ZN2t4
   Zn2+ [cytosol] + H+ [extracellular space] + K+ [extracellular space] <=> Zn2+ [extracellular space] + H+ [cytosol] + K+ [cytosol]
   Genes: B5T_RS20255

25. Gly-Try ABC transporters, EC 3.A.1.5.-
   H2O [cytosol] + ATP [cytosol] + Gly-Tyr [extracellular space] => ADP [cytosol] + Phosphate [cytosol] + H+ [cytosol] + Gly-Tyr [cytosol]
   Genes: (B5T_RS16345 and B5T_RS02770) or B5T_RS11705 or (B5T_RS02775 and B5T_RS16340) or (B5T_RS21810 and B5T_RS05075 and B5T_RS16350)

26. Proton sodium antiport
   H+ [cytosol] + Na+ [extracellular space] <=> H+ [extracellular space] + Na+ [cytosol]
   Genes: B5T_RS11520

27. Glycine betaine transport via proton symport, reversible, EC 2.A.1.6.-
   H+ [extracellular space] + BET [extracellular space] <=> H+ [cytosol] + BET [cytosol]
   Genes: B5T_RS07070

28. Tetradecanoate transport via proton symport
   H+ [extracellular space] + Myristic acid [extracellular space] <=> H+ [cytosol] + Myristic acid [cytosol]
   Genes: B5T_RS17555

29. cobalt transport in/out via permease (no H+)
   Co2+ [cytosol] <=> Co2+ [extracellular space]
   Genes: B5T_RS11195 and B5T_RS11055

30. chlorideion transport out via diffusion
   Cl- [cytosol] <=> Cl- [extracellular space]
   Genes: B5T_RS18965

31. oligopeptide-transporting ATPase, EC 3.6.3.23, 3.A.1.5.-
   H2O [cytosol] + ATP [cytosol] + Ala-Leu [extracellular space] => ADP [cytosol] + Phosphate [cytosol] + H+ [cytosol] + Ala-Leu [cytosol]
   Genes: (B5T_RS16345 and B5T_RS02770) or B5T_RS11705 or (B5T_RS02775 and B5T_RS16340) or (B5T_RS21810 and B5T_RS05075 and B5T_RS16350)

32. nitrate-transporting ATPase, EC 3.6.3.26, 7.3.2.e
   H2O [cytosol] + ATP [cytosol] + Nitrate [extracellular space] => ADP [cytosol] + Phosphate [cytosol] + H+ [cytosol] + Nitrate [cytosol]
   Genes: B5T_RS16435

33. nitrate transport in via proton symport
   H+ [extracellular space] + Nitrate [extracellular space] <=> H+ [cytosol] + Nitrate [cytosol]
   Genes: B5T_RS02935

34. cadminum transport out via antiport
   H+ [extracellular space] + K+ [extracellular space] + Cd2+ [cytosol] <=> H+ [cytosol] + K+ [cytosol] + Cd2+ [extracellular space]
   Genes: B5T_RS20255

35. cysteate transport via ABC system
   H2O [cytosol] + ATP [cytosol] + L-Cysteate [extracellular space] => ADP [cytosol] + Phosphate [cytosol] + H+ [cytosol] + L-Cysteate [cytosol]
   Genes: B5T_RS14000

36. oligopeptide-transporting ATPase, EC 3.6.3.23
   H2O [cytosol] + ATP [cytosol] + gly-asp-L [extracellular space] => ADP [cytosol] + Phosphate [cytosol] + H+ [cytosol] + gly-asp-L [cytosol]
   Genes: (B5T_RS16345 and B5T_RS02770) or B5T_RS11705 or (B5T_RS02775 and B5T_RS16340) or (B5T_RS21810 and B5T_RS05075 and B5T_RS16350)

37. Fe(III)dicitrate-ABC transport, EC 3.6.3.34, 7.2.2.r
   H2O [cytosol] + ATP [cytosol] + Fe(III)dicitrate [extracellular space] => ADP [cytosol] + Phosphate [cytosol] + H+ [cytosol] + Fe(III)dicitrate [cytosol]
   Genes: B5T_RS20560

38. MOPS transport via ABC system
   H2O [cytosol] + ATP [cytosol] + MOPS [extracellular space] => ADP [cytosol] + Phosphate [cytosol] + H+ [cytosol] + MOPS [cytosol]
   Genes: B5T_RS14000

39. Dipeptide transport via ABC system (gly-pro-L), EC 3.A.1.5.-
   H2O [cytosol] + ATP [cytosol] + gly-pro-L [extracellular space] => ADP [cytosol] + Phosphate [cytosol] + H+ [cytosol] + gly-pro-L [cytosol]
   Genes: (B5T_RS16345 and B5T_RS02770) or B5T_RS11705 or (B5T_RS02775 and B5T_RS16340) or (B5T_RS21810 and B5T_RS05075 and B5T_RS16350)

40. sulfate transport in via proton symport, EC 2.A.53.-.-
   Sulfate [extracellular space] + H+ [extracellular space] <=> Sulfate [cytosol] + H+ [cytosol]
   Genes: B5T_RS12145 and B5T_RS05375

41. cytochrome-c oxidase (H+/e- = 2), EC 1.9.3.1
   0.5 O2 [cytosol] + 6 H+ [cytosol] + 2 Cytochrome c2+ [cytosol] <=> H2O [cytosol] + 4 H+ [extracellular space] + 2 Cytochrome c3+ [cytosol]
   Genes: B5T_RS05590 and B5T_RS05605 and B5T_RS05600

42. D-ribose transport out via ABC system, EC 3.A.1.2.-
   H2O [cytosol] + ATP [cytosol] + D-Ribose [cytosol] => ADP [cytosol] + Phosphate [cytosol] + H+ [cytosol] + D-Ribose [extracellular space]
   Genes: B5T_RS03650 and B5T_RS03645

43. Gly-Leu ABC transporters, EC 3.A.1.5.-
   H2O [cytosol] + ATP [cytosol] + Gly-Leu [extracellular space] => ADP [cytosol] + Phosphate [cytosol] + H+ [cytosol] + Gly-Leu [cytosol]
   Genes: (B5T_RS16345 and B5T_RS02770) or B5T_RS11705 or (B5T_RS02775 and B5T_RS16340) or (B5T_RS21810 and B5T_RS05075 and B5T_RS16350)

44. ABC-type manganese permease complex, EC 3.6.3.35, 3.A.1.15.-, 7.2.2.c
   H2O [cytosol] + ATP [cytosol] + Mn2+ [extracellular space] => ADP [cytosol] + Phosphate [cytosol] + Mn2+ [cytosol] + H+ [cytosol]
   Genes: B5T_RS06790 and B5T_RS06800 and B5T_RS06795

45. O2 transport via diffusion
   O2 [extracellular space] <=> O2 [cytosol]

46. Vitamin ABC transport
   H2O [cytosol] + ATP [cytosol] + Vitamin B12 [extracellular space] => ADP [cytosol] + Phosphate [cytosol] + H+ [cytosol] + Vitamin B12 [cytosol]
   Genes: B5T_RS20565

47. choline transport via proton symport
   H+ [extracellular space] + Choline [extracellular space] <=> H+ [cytosol] + Choline [cytosol]
   Genes: B5T_RS09165 and B5T_RS00710

48. Dipeptide transport via ABC system (gly-glu)
   H2O [cytosol] + ATP [cytosol] + gly-glu-L [extracellular space] => ADP [cytosol] + Phosphate [cytosol] + H+ [cytosol] + gly-glu-L [cytosol]
   Genes: (B5T_RS16345 and B5T_RS02770) or B5T_RS11705 or (B5T_RS02775 and B5T_RS16340) or (B5T_RS21810 and B5T_RS05075 and B5T_RS16350)

49. oligopeptide-transporting ATPase, EC 3.6.3.23, 3.A.1.5.-
   H2O [cytosol] + ATP [cytosol] + Ala-Gln [extracellular space] => ADP [cytosol] + Phosphate [cytosol] + H+ [cytosol] + Ala-Gln [cytosol]
   Genes: (B5T_RS16345 and B5T_RS02770) or B5T_RS11705 or (B5T_RS02775 and B5T_RS16340) or (B5T_RS21810 and B5T_RS05075 and B5T_RS16350)

50. Uracil permease, EC 2.A.40.-.-
   H+ [extracellular space] + Uracil [extracellular space] <=> H+ [cytosol] + Uracil [cytosol]
   Genes: B5T_RS05055

51. Dipeptide transport via ABC system (met-ala), EC 3.A.1.5.-
   H2O [cytosol] + ATP [cytosol] + met-L-ala-L [extracellular space] => ADP [cytosol] + Phosphate [cytosol] + H+ [cytosol] + met-L-ala-L [cytosol]
   Genes: (B5T_RS16345 and B5T_RS02770) or B5T_RS11705 or (B5T_RS02775 and B5T_RS16340) or (B5T_RS21810 and B5T_RS05075 and B5T_RS16350)

52. Dipeptide transport via ABC system (gly-asn), EC 3.A.1.5.-
   H2O [cytosol] + ATP [cytosol] + gly-asn-L [extracellular space] => ADP [cytosol] + Phosphate [cytosol] + H+ [cytosol] + gly-asn-L [cytosol]
   Genes: (B5T_RS16345 and B5T_RS02770) or B5T_RS11705 or (B5T_RS02775 and B5T_RS16340) or (B5T_RS21810 and B5T_RS05075 and B5T_RS16350)

53. Octadecanoate transport via proton symport
   H+ [extracellular space] + ocdca [extracellular space] <=> H+ [cytosol] + ocdca [cytosol]
   Genes: B5T_RS17555

54. oligopeptide-transporting ATPase, EC 3.6.3.23, 3.A.1.5.-
   H2O [cytosol] + ATP [cytosol] + Ala-His [extracellular space] => ADP [cytosol] + Phosphate [cytosol] + H+ [cytosol] + Ala-His [cytosol]
   Genes: (B5T_RS16345 and B5T_RS02770) or B5T_RS11705 or (B5T_RS02775 and B5T_RS16340) or (B5T_RS21810 and B5T_RS05075 and B5T_RS16350)

55. CO2 transporter via diffusion
   CO2 [extracellular space] <=> CO2 [cytosol]

56. Copper transport via ABC system
   H2O [cytosol] + ATP [cytosol] + Cu2+ [extracellular space] => ADP [cytosol] + Phosphate [cytosol] + Cu2+ [cytosol] + H+ [cytosol]
   Genes: B5T_RS02220 and B5T_RS02230 and B5T_RS11240

57. Copper-transporting ATPase, EC 3.6.3.-, 3.6.3.4, 3.A.3.-.-
   H2O [cytosol] + ATP [cytosol] + Cu2+ [cytosol] => ADP [cytosol] + Phosphate [cytosol] + Cu2+ [extracellular space] + H+ [cytosol]
   Genes: B5T_RS02220 and B5T_RS02230 and B5T_RS11240

58. Mg2+-importing ATPase, EC 3.6.3.2, 7.2.2.m
   H2O [cytosol] + ATP [cytosol] + Mg [extracellular space] => ADP [cytosol] + Phosphate [cytosol] + H+ [cytosol] + Mg [cytosol]

59. magnesium transport in/out via permease (no H+), EC 1.A.35.-.-
   Mg [cytosol] <=> Mg [extracellular space]
   Genes: B5T_RS11195 and B5T_RS11055